Biosynthesis of secondary metabolites - Saccharopolyspora sp. ASAGF58 (part 1 of 3)
KEGG pathway sacg01110
Organism: Saccharopolyspora sp. ASAGF58 (Prokaryotes > Bacteria > Actinomycetota > Saccharopolyspora)
Genes are placed on KEGG's reference pathway by orthology. The organism may not use every step.
Class: Pathway map

Valine/isoleucine biosynthesis, pyruvate => valine / 2-oxobutanoate => isoleucine (module M00019, complete in this genome)
Step 1: Pyruvate <=> (S)-2-Acetolactate. (S)-2-Acetolactate + CO2 <=> 2 Pyruvate (R00226, EC 2.2.1.6). Catalysed by acetolactate synthase I/II/III large subunit: FDZ84_00125, FDZ84_05805, FDZ84_23990, FDZ84_27945, FDZ84_28945, FDZ84_35170; acetolactate synthase I/III small subunit: ilvN (FDZ84_05800).
Step 2: (S)-2-Acetolactate <=> 3-Hydroxy-3-methyl-2-oxobutanoic acid (R05071, EC 1.1.1.86). Catalysed by ketol-acid reductoisomerase: ilvC (FDZ84_05795).
Step 3: 3-Hydroxy-3-methyl-2-oxobutanoic acid <=> (R)-2,3-Dihydroxy-3-methylbutanoate. (R)-2,3-Dihydroxy-3-methylbutanoate + NADP+ <=> 3-Hydroxy-3-methyl-2-oxobutanoic acid + NADPH + H+ (R04440, EC 1.1.1.86). Catalysed by ketol-acid reductoisomerase: ilvC.
  Alternative to steps 2-3: (S)-2-Acetolactate => (R)-2,3-Dihydroxy-3-methylbutanoate. (R)-2,3-Dihydroxy-3-methylbutanoate + NADP+ <=> (S)-2-Acetolactate + NADPH + H+ (R04439, EC 1.1.1.86). Catalysed by ketol-acid reductoisomerase: ilvC.
Step 4: (R)-2,3-Dihydroxy-3-methylbutanoate <=> 3-Methyl-2-oxobutanoic acid. (R)-2,3-Dihydroxy-3-methylbutanoate <=> 3-Methyl-2-oxobutanoic acid + H2O (R04441, EC 4.2.1.9). Catalysed by dihydroxy-acid dehydratase: ilvD (FDZ84_05815), ilvD (FDZ84_18005).
Step 5: 3-Methyl-2-oxobutanoic acid <=> L-Valine. L-Valine + 2-Oxoglutarate <=> 3-Methyl-2-oxobutanoic acid + L-Glutamate (R01214, EC 2.6.1.42). Catalysed by branched-chain amino acid aminotransferase: FDZ84_02455, FDZ84_20745, FDZ84_30695.
Step 6: New starting compound: 2-Oxobutanoate <=> (S)-2-Aceto-2-hydroxybutanoate. Pyruvate + 2-Oxobutanoate <=> (S)-2-Aceto-2-hydroxybutanoate + CO2 (R08648, EC 2.2.1.6). Catalysed by acetolactate synthase I/II/III large subunit: FDZ84_00125, FDZ84_05805, FDZ84_23990, FDZ84_27945, FDZ84_28945, FDZ84_35170; acetolactate synthase I/III small subunit: ilvN.
Step 7: (S)-2-Aceto-2-hydroxybutanoate <=> (R)-3-Hydroxy-3-methyl-2-oxopentanoate (R05069, EC 1.1.1.86). Catalysed by ketol-acid reductoisomerase: ilvC.
Step 8: (R)-3-Hydroxy-3-methyl-2-oxopentanoate <=> (R)-2,3-Dihydroxy-3-methylpentanoate. (R)-2,3-Dihydroxy-3-methylpentanoate + NADP+ <=> (R)-3-Hydroxy-3-methyl-2-oxopentanoate + NADPH + H+ (R05068, EC 1.1.1.86). Catalysed by ketol-acid reductoisomerase: ilvC.
Step 9: (R)-2,3-Dihydroxy-3-methylpentanoate <=> (S)-3-Methyl-2-oxopentanoic acid. (R)-2,3-Dihydroxy-3-methylpentanoate <=> (S)-3-Methyl-2-oxopentanoic acid + H2O (R05070, EC 4.2.1.9). Catalysed by dihydroxy-acid dehydratase: ilvD.
Step 10: (S)-3-Methyl-2-oxopentanoic acid <=> L-Isoleucine. L-Isoleucine + 2-Oxoglutarate <=> (S)-3-Methyl-2-oxopentanoic acid + L-Glutamate (R02199, EC 2.6.1.42). Catalysed by branched-chain amino acid aminotransferase: FDZ84_02455, FDZ84_20745, FDZ84_30695.

Histidine biosynthesis, PRPP => histidine (module M00026, complete in this genome)
Step 1: 5-Phospho-alpha-D-ribose 1-diphosphate <=> 1-(5-Phospho-D-ribosyl)-ATP. 1-(5-Phospho-D-ribosyl)-ATP + Diphosphate <=> ATP + 5-Phospho-alpha-D-ribose 1-diphosphate (R01071, EC 2.4.2.17). Catalysed by ATP phosphoribosyltransferase: FDZ84_02020.
Step 2: 1-(5-Phospho-D-ribosyl)-ATP <=> Phosphoribosyl-AMP. 1-(5-Phospho-D-ribosyl)-ATP + H2O <=> Phosphoribosyl-AMP + Diphosphate (R04035, EC 3.6.1.31). Catalysed by phosphoribosyl-ATP pyrophosphohydrolase: FDZ84_02025.
Step 3: Phosphoribosyl-AMP <=> 5-(5-Phospho-D-ribosylaminoformimino)-1-(5-phosphoribosyl)-imidazole-4-carboxamide. Phosphoribosyl-AMP + H2O <=> 5-(5-Phospho-D-ribosylaminoformimino)-1-(5-phosphoribosyl)-imidazole-4-carboxamide (R04037, EC 3.5.4.19). Catalysed by phosphoribosyl-AMP cyclohydrolase: hisI (FDZ84_03920).
Step 4: 5-(5-Phospho-D-ribosylaminoformimino)-1-(5-phosphoribosyl)-imidazole-4-carboxamide <=> N-(5'-Phospho-D-1'-ribulosylformimino)-5-amino-1-(5''-phospho-D-ribosyl)-4-imidazolecarboxamide (R04640, EC 5.3.1.16). Catalysed by phosphoribosyl isomerase A: priA (FDZ84_03930).
Step 5: N-(5'-Phospho-D-1'-ribulosylformimino)-5-amino-1-(5''-phospho-D-ribosyl)-4-imidazolecarboxamide <=> D-erythro-1-(Imidazol-4-yl)glycerol 3-phosphate. N-(5'-Phospho-D-1'-ribulosylformimino)-5-amino-1-(5''-phospho-D-ribosyl)-4-imidazolecarboxamide + L-Glutamine <=> D-erythro-1-(Imidazol-4-yl)glycerol 3-phosphate + 1-(5'-Phosphoribosyl)-5-amino-4-imidazolecarboxamide + L-Glutamate (R04558, EC 4.3.2.10). Catalysed by imidazole glycerol-phosphate synthase subunit HisF: hisF (FDZ84_03925); imidazole glycerol-phosphate synthase subunit HisH: hisH (FDZ84_03940).
Step 6: D-erythro-1-(Imidazol-4-yl)glycerol 3-phosphate <=> 3-(Imidazol-4-yl)-2-oxopropyl phosphate. D-erythro-1-(Imidazol-4-yl)glycerol 3-phosphate <=> 3-(Imidazol-4-yl)-2-oxopropyl phosphate + H2O (R03457, EC 4.2.1.19). Catalysed by imidazoleglycerol-phosphate dehydratase: hisB (FDZ84_03990).
Step 7: 3-(Imidazol-4-yl)-2-oxopropyl phosphate <=> L-Histidinol phosphate. L-Histidinol phosphate + 2-Oxoglutarate <=> 3-(Imidazol-4-yl)-2-oxopropyl phosphate + L-Glutamate (R03243, EC 2.6.1.9). Catalysed by histidinol-phosphate aminotransferase: FDZ84_03995, hisC (FDZ84_12880), FDZ84_20400, FDZ84_37255.
Step 8: L-Histidinol phosphate <=> L-Histidinol. L-Histidinol phosphate + H2O <=> L-Histidinol + Orthophosphate (R03013, EC 3.1.3.15). Catalysed by histidinol-phosphatase: hisN (FDZ84_07330).
Step 9: L-Histidinol <=> L-Histidinal. L-Histidinol + NAD+ <=> L-Histidinal + NADH + H+ (R03012, EC 1.1.1.23). Catalysed by histidinol dehydrogenase: hisD (FDZ84_04000).
Step 10: L-Histidinal <=> L-Histidine. L-Histidinal + H2O + NAD+ <=> L-Histidine + NADH + H+ (R01163, EC 1.1.1.23). Catalysed by histidinol dehydrogenase: hisD.

Riboflavin biosynthesis, plants and bacteria, GTP => riboflavin/FMN/FAD (module M00125, complete in this genome)
Step 1: GTP <=> 2,5-Diamino-6-(5-phospho-D-ribosylamino)pyrimidin-4(3H)-one. GTP + 4 H2O <=> Formate + 2,5-Diamino-6-(5-phospho-D-ribosylamino)pyrimidin-4(3H)-one + 2 Orthophosphate (R00425, EC 3.5.4.25). Catalysed by 3,4-dihydroxy 2-butanone 4-phosphate synthase / GTP cyclohydrolase II: FDZ84_35765, FDZ84_02490, FDZ84_28075.
Step 2: 2,5-Diamino-6-(5-phospho-D-ribosylamino)pyrimidin-4(3H)-one <=> 5-Amino-6-(5'-phosphoribosylamino)uracil. 2,5-Diamino-6-(5-phospho-D-ribosylamino)pyrimidin-4(3H)-one + H2O <=> 5-Amino-6-(5'-phosphoribosylamino)uracil + Ammonia (R03459, EC 3.5.4.26). Catalysed by diaminohydroxyphosphoribosylaminopyrimidine deaminase / 5-amino-6-(5-phosphoribosylamino)uracil reductase: ribD (FDZ84_02500).
Step 3: 5-Amino-6-(5'-phosphoribosylamino)uracil <=> 5-Amino-6-(5'-phospho-D-ribitylamino)uracil. 5-Amino-6-(5'-phospho-D-ribitylamino)uracil + NADP+ <=> 5-Amino-6-(5'-phosphoribosylamino)uracil + NADPH + H+ (R03458, EC 1.1.1.193). Catalysed by diaminohydroxyphosphoribosylaminopyrimidine deaminase / 5-amino-6-(5-phosphoribosylamino)uracil reductase: ribD.
Step 4: 5-Amino-6-(5'-phospho-D-ribitylamino)uracil <=> 5-Amino-6-(1-D-ribitylamino)uracil. 5-Amino-6-(5'-phospho-D-ribitylamino)uracil + H2O <=> 5-Amino-6-(1-D-ribitylamino)uracil + Orthophosphate (R07280, EC 3.1.3.104). Catalysed by FMN hydrolase / 5-amino-6-(5-phospho-D-ribitylamino)uracil phosphatase: FDZ84_07610, FDZ84_23285.
Step 5: New starting compound: D-Ribulose 5-phosphate <=> L-3,4-Dihydroxybutan-2-one 4-phosphate. D-Ribulose 5-phosphate <=> L-3,4-Dihydroxybutan-2-one 4-phosphate + Formate (R07281, EC 4.1.99.12). Catalysed by 3,4-dihydroxy 2-butanone 4-phosphate synthase: FDZ84_35765; 3,4-dihydroxy 2-butanone 4-phosphate synthase / GTP cyclohydrolase II: FDZ84_35765, FDZ84_02490, FDZ84_28075.
Step 6: 5-Amino-6-(1-D-ribitylamino)uracil + L-3,4-Dihydroxybutan-2-one 4-phosphate <=> 6,7-Dimethyl-8-(D-ribityl)lumazine. 5-Amino-6-(1-D-ribitylamino)uracil + L-3,4-Dihydroxybutan-2-one 4-phosphate <=> 6,7-Dimethyl-8-(D-ribityl)lumazine + 2 H2O + Orthophosphate (R04457, EC 2.5.1.78). Catalysed by 6,7-dimethyl-8-ribityllumazine synthase: FDZ84_02485.
Step 7: 6,7-Dimethyl-8-(D-ribityl)lumazine <=> Riboflavin. 2 6,7-Dimethyl-8-(D-ribityl)lumazine <=> Riboflavin + 5-Amino-6-(1-D-ribitylamino)uracil (R00066, EC 2.5.1.9). Catalysed by riboflavin synthase: FDZ84_02495.
Step 8: Riboflavin <=> FMN. ATP + Riboflavin <=> ADP + FMN (R00549, EC 2.7.1.26). Catalysed by riboflavin kinase / FMN adenylyltransferase: FDZ84_04585.
Step 9: FMN <=> FAD. ATP + FMN <=> Diphosphate + FAD (R00161, EC 2.7.7.2). Catalysed by riboflavin kinase / FMN adenylyltransferase: FDZ84_04585.

C5 isoprenoid biosynthesis, non-mevalonate pathway (module M00096, complete in this genome)
Step 1: D-Glyceraldehyde 3-phosphate + Pyruvate <=> 1-Deoxy-D-xylulose 5-phosphate. Pyruvate + D-Glyceraldehyde 3-phosphate <=> 1-Deoxy-D-xylulose 5-phosphate + CO2 (R05636, EC 2.2.1.7). Catalysed by 1-deoxy-D-xylulose-5-phosphate synthase: dxs (FDZ84_21450).
Step 2: 1-Deoxy-D-xylulose 5-phosphate <=> 2-C-Methyl-D-erythritol 4-phosphate. 2-C-Methyl-D-erythritol 4-phosphate + NADP+ <=> 1-Deoxy-D-xylulose 5-phosphate + NADPH + H+ (R05688, EC 1.1.1.267). Catalysed by 1-deoxy-D-xylulose-5-phosphate reductoisomerase: FDZ84_04970.
Step 3: 2-C-Methyl-D-erythritol 4-phosphate <=> 4-(Cytidine 5'-diphospho)-2-C-methyl-D-erythritol. 2-C-Methyl-D-erythritol 4-phosphate + CTP <=> 4-(Cytidine 5'-diphospho)-2-C-methyl-D-erythritol + Diphosphate (R05633, EC 2.7.7.60). Catalysed by 2-C-methyl-D-erythritol 4-phosphate cytidylyltransferase: FDZ84_13985.
Step 4: 4-(Cytidine 5'-diphospho)-2-C-methyl-D-erythritol <=> 2-Phospho-4-(cytidine 5'-diphospho)-2-C-methyl-D-erythritol. 4-(Cytidine 5'-diphospho)-2-C-methyl-D-erythritol + ATP <=> 2-Phospho-4-(cytidine 5'-diphospho)-2-C-methyl-D-erythritol + ADP (R05634, EC 2.7.1.148). Catalysed by 4-diphosphocytidyl-2-C-methyl-D-erythritol kinase: FDZ84_15625.
Step 5: 2-Phospho-4-(cytidine 5'-diphospho)-2-C-methyl-D-erythritol <=> 2-C-Methyl-D-erythritol 2,4-cyclodiphosphate. 2-Phospho-4-(cytidine 5'-diphospho)-2-C-methyl-D-erythritol <=> 2-C-Methyl-D-erythritol 2,4-cyclodiphosphate + CMP (R05637, EC 4.6.1.12). Catalysed by 2-C-methyl-D-erythritol 2,4-cyclodiphosphate synthase: FDZ84_13990.
Step 6: 2-C-Methyl-D-erythritol 2,4-cyclodiphosphate <=> 1-Hydroxy-2-methyl-2-butenyl 4-diphosphate. 2-C-Methyl-D-erythritol 2,4-cyclodiphosphate + 2 Reduced ferredoxin <=> 1-Hydroxy-2-methyl-2-butenyl 4-diphosphate + H2O + 2 Oxidized ferredoxin (R08689, EC 1.17.7.1). Catalysed by (E)-4-hydroxy-3-methylbut-2-enyl-diphosphate synthase: ispG (FDZ84_04960). Alternatively: 1-Hydroxy-2-methyl-2-butenyl 4-diphosphate + H2O + Oxidized flavodoxin <=> 2-C-Methyl-D-erythritol 2,4-cyclodiphosphate + Reduced flavodoxin (R10859, EC 1.17.7.3). Catalysed by (E)-4-hydroxy-3-methylbut-2-enyl-diphosphate synthase: ispG.
Step 7: 1-Hydroxy-2-methyl-2-butenyl 4-diphosphate <=> Isopentenyl diphosphate. 1-Hydroxy-2-methyl-2-butenyl 4-diphosphate + 2 Reduced ferredoxin + 2 H+ <=> Isopentenyl diphosphate + 2 Oxidized ferredoxin + H2O (R05884, EC 1.17.7.4). Catalysed by 4-hydroxy-3-methylbut-2-en-1-yl diphosphate reductase: FDZ84_16570, ispH (FDZ84_36605).
Step 8: Isopentenyl diphosphate <=> Dimethylallyl diphosphate (R01123, EC 5.3.3.2). Catalysed by isopentenyl-diphosphate Delta-isomerase: FDZ84_01135.

Siroheme biosynthesis, glutamyl-tRNA => siroheme (module M00846, complete in this genome)
Step 1: L-Glutamyl-tRNA(Glu) <=> (S)-4-Amino-5-oxopentanoate. L-Glutamyl-tRNA(Glu) + NADPH + H+ <=> (S)-4-Amino-5-oxopentanoate + tRNA(Glu) + NADP+ (R04109, EC 1.2.1.70). Catalysed by glutamyl-tRNA reductase: FDZ84_09555.
Step 2: (S)-4-Amino-5-oxopentanoate <=> 5-Aminolevulinate. 5-Aminolevulinate <=> (S)-4-Amino-5-oxopentanoate (R02272, EC 5.4.3.8). Catalysed by glutamate-1-semialdehyde 2,1-aminomutase: hemL (FDZ84_09465), FDZ84_25650.
Step 3: 5-Aminolevulinate <=> Porphobilinogen. 2 5-Aminolevulinate <=> Porphobilinogen + 2 H2O (R00036, EC 4.2.1.24). Catalysed by porphobilinogen synthase: hemB (FDZ84_09505).
Step 4: Porphobilinogen <=> Hydroxymethylbilane. 4 Porphobilinogen + H2O <=> Hydroxymethylbilane + 4 Ammonia (R00084, EC 2.5.1.61). Catalysed by hydroxymethylbilane synthase: hemC (FDZ84_08660), hemC (FDZ84_09550).
Step 5: Hydroxymethylbilane <=> Uroporphyrinogen III. Hydroxymethylbilane <=> Uroporphyrinogen III + H2O (R03165, EC 4.2.1.75). Catalysed by uroporphyrinogen-III synthase: FDZ84_17065, FDZ84_31860; uroporphyrinogen III methyltransferase / synthase: FDZ84_09545.
Step 6: Uroporphyrinogen III <=> Precorrin 2. 2 S-Adenosyl-L-methionine + Uroporphyrinogen III <=> 2 S-Adenosyl-L-homocysteine + Precorrin 2 (R03194, EC 2.1.1.107). Catalysed by uroporphyrin-III C-methyltransferase / precorrin-2 dehydrogenase / sirohydrochlorin ferrochelatase: cobA (FDZ84_04710); uroporphyrinogen III methyltransferase / synthase: FDZ84_09545.
Step 7: Precorrin 2 <=> Sirohydrochlorin. Precorrin 2 + NAD+ <=> Sirohydrochlorin + NADH + H+ (R03947, EC 1.3.1.76). Catalysed by uroporphyrin-III C-methyltransferase / precorrin-2 dehydrogenase / sirohydrochlorin ferrochelatase: cobA.
Step 8: Sirohydrochlorin <=> Siroheme. Siroheme + 2 H+ <=> Fe2+ + Sirohydrochlorin (R02864, EC 4.99.1.4). Catalysed by uroporphyrin-III C-methyltransferase / precorrin-2 dehydrogenase / sirohydrochlorin ferrochelatase: cobA.

Glyoxylate cycle (module M00012, complete in this genome)
Step 1: Acetyl-CoA + Oxaloacetate <=> Citrate. Citrate + CoA <=> Acetyl-CoA + H2O + Oxaloacetate (R00351, EC 2.3.3.1). Catalysed by citrate synthase: FDZ84_14870, FDZ84_14915.
Step 2: Citrate <=> cis-Aconitate. Citrate <=> cis-Aconitate + H2O (R01325, EC 4.2.1.3). Catalysed by aconitate hydratase A / 2-methylisocitrate dehydratase: acnA (FDZ84_31880).
Step 3: cis-Aconitate <=> Isocitrate. Isocitrate <=> cis-Aconitate + H2O (R01900, EC 4.2.1.3). Catalysed by aconitate hydratase A / 2-methylisocitrate dehydratase: acnA.
Step 4: Isocitrate <=> Glyoxylate. Isocitrate <=> Succinate + Glyoxylate (R00479, EC 4.1.3.1). Catalysed by isocitrate/methylisocitrate lyase: aceA (FDZ84_19145).
Step 5: Acetyl-CoA + Glyoxylate <=> (S)-Malate. (S)-Malate + CoA <=> Acetyl-CoA + H2O + Glyoxylate (R00472, EC 2.3.3.9). Catalysed by malate synthase: aceB (FDZ84_08620).
Step 6: (S)-Malate <=> Oxaloacetate. (S)-Malate + NAD+ <=> Oxaloacetate + NADH + H+ (R00342, EC 1.1.1.37). Catalysed by malate dehydrogenase: FDZ84_31370.

Threonine biosynthesis, aspartate => homoserine => threonine (module M00018, complete in this genome)
Step 1: L-Aspartate <=> 4-Phospho-L-aspartate. ATP + L-Aspartate <=> ADP + 4-Phospho-L-aspartate (R00480, EC 2.7.2.4). Catalysed by aspartate kinase: FDZ84_06745, FDZ84_13315.
Step 2: 4-Phospho-L-aspartate <=> L-Aspartate 4-semialdehyde. L-Aspartate 4-semialdehyde + Orthophosphate + NADP+ <=> 4-Phospho-L-aspartate + NADPH + H+ (R02291, EC 1.2.1.11). Catalysed by aspartate-semialdehyde dehydrogenase: FDZ84_13320.
Step 3: L-Aspartate 4-semialdehyde <=> L-Homoserine. L-Homoserine + NAD+ <=> L-Aspartate 4-semialdehyde + NADH + H+ (R01773, EC 1.1.1.3). Catalysed by homoserine dehydrogenase: FDZ84_06415, FDZ84_35480. Alternatively: L-Homoserine + NADP+ <=> L-Aspartate 4-semialdehyde + NADPH + H+ (R01775, EC 1.1.1.3). Catalysed by homoserine dehydrogenase: FDZ84_06415, FDZ84_35480.
Step 4: L-Homoserine <=> O-Phospho-L-homoserine. ATP + L-Homoserine <=> ADP + O-Phospho-L-homoserine (R01771, EC 2.7.1.39). Catalysed by homoserine kinase: FDZ84_06405.
Step 5: O-Phospho-L-homoserine <=> L-Threonine. O-Phospho-L-homoserine + H2O <=> L-Threonine + Orthophosphate (R01466, EC 4.2.3.1). Catalysed by threonine synthase: FDZ84_06410, FDZ84_18995.

Lycopene biosynthesis, geranylgeranyl-PP => lycopene (module M00097, complete in this genome)
Step 1: Geranylgeranyl diphosphate <=> Prephytoene diphosphate. 2 Geranylgeranyl diphosphate <=> Diphosphate + Prephytoene diphosphate (R02065, EC 2.5.1.32). Catalysed by 15-cis-phytoene synthase: FDZ84_24075, FDZ84_30815, hpnD (FDZ84_33305).
Step 2: Prephytoene diphosphate <=> 15-cis-Phytoene. Prephytoene diphosphate <=> Diphosphate + 15-cis-Phytoene (R04218, EC 2.5.1.32). Catalysed by 15-cis-phytoene synthase: FDZ84_24075, FDZ84_30815, hpnD.
Step 3: 15-cis-Phytoene <=> 15,9'-dicis-Phytofluene. Reaction R09653. No gene is listed for this step.
Step 4: 15,9'-dicis-Phytofluene <=> 9,15,9'-tricis-zeta-Carotene. Reaction R09654. No gene is listed for this step.
Step 5: 9,15,9'-tricis-zeta-Carotene <=> 9,9'-dicis-zeta-Carotene. Reaction R09655. No gene is listed for this step.
Step 6: 9,9'-dicis-zeta-Carotene <=> 7,9,9'-tricis-Neurosporene. Reaction R09656. No gene is listed for this step.
Step 7: 7,9,9'-tricis-Neurosporene <=> 7,9,7',9'-tetracis-Lycopene. Reaction R09658. No gene is listed for this step.
Step 8: 7,9,7',9'-tetracis-Lycopene <=> Lycopene. Reaction R07512. No gene is listed for this step.
Step 9: From the product of step 2: 15-cis-Phytoene <=> all-trans-Phytofluene. 15-cis-Phytoene + Acceptor <=> all-trans-Phytofluene + Reduced acceptor (R09692, EC 1.3.99.28, 1.3.99.29, 1.3.99.31). Catalysed by phytoene desaturase: crtI (FDZ84_21010), crtI (FDZ84_24080).
Step 10: all-trans-Phytofluene <=> all-trans-zeta-Carotene. all-trans-Phytofluene + Acceptor <=> all-trans-zeta-Carotene + Reduced acceptor (R04787, EC 1.3.99.28, 1.3.99.29, 1.3.99.31). Catalysed by phytoene desaturase: crtI.
Step 11: all-trans-zeta-Carotene <=> all-trans-Neurosporene. all-trans-zeta-Carotene + Reduced acceptor + Oxygen <=> all-trans-Neurosporene + 2 H2O + Acceptor (R04798, EC 1.3.99.26, 1.3.99.28, 1.3.99.31). Catalysed by phytoene desaturase: crtI.
Step 12: all-trans-Neurosporene <=> Lycopene. all-trans-Neurosporene + Reduced acceptor + Oxygen <=> Lycopene + Acceptor + 2 H2O (R04800, EC 1.3.99.26, 1.3.99.31). Catalysed by phytoene desaturase: crtI.

Ornithine-ammonia cycle (module M00978, complete in this genome)
Step 1: Ammonia <=> L-Glutamine. ATP + L-Glutamate + Ammonia <=> ADP + Orthophosphate + L-Glutamine (R00253, EC 6.3.1.2). Catalysed by glutamine synthetase: FDZ84_00810, glnA (FDZ84_20605), glnA (FDZ84_20650), FDZ84_25455, FDZ84_25665, FDZ84_33585, glnA (FDZ84_37025).
Step 2: L-Glutamine <=> Carbamoyl phosphate. 2 ATP + L-Glutamine + HCO3- + H2O <=> 2 ADP + Orthophosphate + L-Glutamate + Carbamoyl phosphate (R00575, EC 6.3.5.5). Catalysed by carbamoyl-phosphate synthase large subunit: carB (FDZ84_02720), FDZ84_35075; carbamoyl-phosphate synthase small subunit: carA (FDZ84_02725).
Step 3: Carbamoyl phosphate <=> L-Citrulline. Carbamoyl phosphate + L-Ornithine <=> Orthophosphate + L-Citrulline (R01398, EC 2.1.3.3). Catalysed by ornithine carbamoyltransferase: argF (FDZ84_01375).
Step 4: L-Citrulline <=> N-(L-Arginino)succinate. ATP + L-Citrulline + L-Aspartate <=> AMP + Diphosphate + N-(L-Arginino)succinate (R01954, EC 6.3.4.5). Catalysed by argininosuccinate synthase: argG (FDZ84_36785).
Step 5: N-(L-Arginino)succinate <=> L-Arginine. N-(L-Arginino)succinate <=> Fumarate + L-Arginine (R01086, EC 4.3.2.1). Catalysed by argininosuccinate lyase: argH (FDZ84_01365), FDZ84_35360.
Step 6: L-Arginine <=> CO2 + Ammonia. L-Arginine + 2 H2O <=> L-Ornithine + CO2 + 2 Ammonia (R13308, EC 3.5.3.27). Catalysed by arginine dihydrolase: FDZ84_09210.

Leucine biosynthesis, 2-oxoisovalerate => 2-oxoisocaproate (module M00432, complete in this genome)
Step 1: 3-Methyl-2-oxobutanoic acid + Acetyl-CoA <=> alpha-Isopropylmalate. alpha-Isopropylmalate + CoA <=> Acetyl-CoA + 3-Methyl-2-oxobutanoic acid + H2O (R01213, EC 2.3.3.13). Catalysed by 2-isopropylmalate synthase: FDZ84_05775, leuA (FDZ84_13220).
Step 2: alpha-Isopropylmalate <=> (2R,3S)-3-Isopropylmalate. alpha-Isopropylmalate <=> 2-Isopropylmaleate + H2O (R03968, EC 4.2.1.33). Catalysed by 3-isopropylmalate/(R)-2-methylmalate dehydratase large subunit: leuC (FDZ84_05730); 3-isopropylmalate/(R)-2-methylmalate dehydratase small subunit: leuD (FDZ84_05725). Then: (2R,3S)-3-Isopropylmalate <=> 2-Isopropylmaleate + H2O (R04001, EC 4.2.1.33). Catalysed by 3-isopropylmalate/(R)-2-methylmalate dehydratase large subunit: leuC; 3-isopropylmalate/(R)-2-methylmalate dehydratase small subunit: leuD.
Step 3: (2R,3S)-3-Isopropylmalate => 4-Methyl-2-oxopentanoate. (2R,3S)-3-Isopropylmalate + NAD+ <=> (2S)-2-Isopropyl-3-oxosuccinate + NADH + H+ (R04426, EC 1.1.1.85). Catalysed by 3-isopropylmalate dehydrogenase: FDZ84_05780. Then: 4-Methyl-2-oxopentanoate + CO2 <=> (2S)-2-Isopropyl-3-oxosuccinate (R01652). Non-enzymatic.

C10-C20 isoprenoid biosynthesis, bacteria (module M00364, complete in this genome)
Step 1: Dimethylallyl diphosphate + Isopentenyl diphosphate <=> Geranyl diphosphate. Dimethylallyl diphosphate + Isopentenyl diphosphate <=> Diphosphate + Geranyl diphosphate (R01658, EC 2.5.1.1). Catalysed by geranylgeranyl diphosphate synthase, type I: FDZ84_20060, FDZ84_21015, FDZ84_24085, FDZ84_26855, FDZ84_33295, FDZ84_36600.
Step 2: Geranyl diphosphate + Isopentenyl diphosphate <=> trans,trans-Farnesyl diphosphate. Geranyl diphosphate + Isopentenyl diphosphate <=> Diphosphate + trans,trans-Farnesyl diphosphate (R02003, EC 2.5.1.10). Catalysed by geranylgeranyl diphosphate synthase, type I: FDZ84_20060, FDZ84_21015, FDZ84_24085, FDZ84_26855, FDZ84_33295, FDZ84_36600.
Step 3: trans,trans-Farnesyl diphosphate + Isopentenyl diphosphate <=> Geranylgeranyl diphosphate. trans,trans-Farnesyl diphosphate + Isopentenyl diphosphate <=> Diphosphate + Geranylgeranyl diphosphate (R02061, EC 2.5.1.29). Catalysed by geranylgeranyl diphosphate synthase, type I: FDZ84_20060, FDZ84_21015, FDZ84_24085, FDZ84_26855, FDZ84_33295, FDZ84_36600.

Heme biosynthesis, plants and bacteria, glutamate => heme (module M00121, partly present)
Step 1: L-Glutamate <=> L-Glutamyl-tRNA(Glu). tRNA(Glu) + L-Glutamate + ATP <=> L-Glutamyl-tRNA(Glu) + Diphosphate + AMP (R05578, EC 6.1.1.17). Catalysed by glutamyl-tRNA synthetase: FDZ84_05760.
Step 2: L-Glutamyl-tRNA(Glu) <=> (S)-4-Amino-5-oxopentanoate. Reaction R04109 (FDZ84_09555), as in step 1 of module M00846.
Step 3: (S)-4-Amino-5-oxopentanoate <=> 5-Aminolevulinate. Reaction R02272 (hemL, FDZ84_25650), as in step 2 of module M00846.
Step 4: 5-Aminolevulinate <=> Porphobilinogen. Reaction R00036 (hemB), as in step 3 of module M00846.
Step 5: Porphobilinogen <=> Hydroxymethylbilane. Reaction R00084 (hemC), as in step 4 of module M00846.
Step 6: Hydroxymethylbilane <=> Uroporphyrinogen III. Reaction R03165 (FDZ84_17065, FDZ84_31860, FDZ84_09545), as in step 5 of module M00846.
Step 7: Uroporphyrinogen III <=> Coproporphyrinogen III. Uroporphyrinogen III <=> Coproporphyrinogen III + 4 CO2 (R03197, EC 4.1.1.37). Catalysed by uroporphyrinogen decarboxylase: hemE (FDZ84_21510).
Step 8: Coproporphyrinogen III <=> Protoporphyrinogen IX. Reaction R03220 or R06895. No gene is listed for this step.
Step 9: Protoporphyrinogen IX <=> Protoporphyrin. Protoporphyrinogen IX + 3 Oxygen <=> Protoporphyrin + 3 Hydrogen peroxide (R03222, EC 1.3.3.4). Catalysed by protoporphyrinogen/coproporphyrinogen III oxidase: hemG (FDZ84_21515), FDZ84_35575.
Step 10: Protoporphyrin <=> Heme. Protoporphyrin + Fe2+ <=> Heme + 2 H+ (R00310, EC 4.98.1.1). Catalysed by protoporphyrin/coproporphyrin ferrochelatase: FDZ84_31760.

Photorespiration (module M00532, partly present)
Step 1: D-Ribulose 1,5-bisphosphate <=> 2-Phosphoglycolate + 3-Phospho-D-glycerate. Reaction R03140. No gene is listed for this step.
Step 2: 2-Phosphoglycolate <=> Glycolate. 2-Phosphoglycolate + H2O <=> Glycolate + Orthophosphate (R01334, EC 3.1.3.18). Catalysed by phosphoglycolate phosphatase: FDZ84_14685.
Step 3: Glycolate + Oxygen <=> Glyoxylate + Hydrogen peroxide (R00475, EC 1.1.3.15). Catalysed by glycolate dehydrogenase FAD-linked subunit: FDZ84_06650, FDZ84_22385, FDZ84_28330, FDZ84_36070; glycolate dehydrogenase FAD-binding subunit: FDZ84_06645; glycolate dehydrogenase iron-sulfur subunit: FDZ84_06640.
Step 4: Hydrogen peroxide <=> Oxygen. 2 Hydrogen peroxide <=> Oxygen + 2 H2O (R00009, EC 1.11.1.6). Catalysed by catalase: FDZ84_17495.
Step 5: From the product of step 3: Glyoxylate + L-Glutamate <=> 2-Oxoglutarate + Glycine. Glycine + 2-Oxoglutarate <=> Glyoxylate + L-Glutamate (R00372, EC 2.6.1.44, 2.6.1.-). Catalysed by alanine-glyoxylate transaminase / serine-glyoxylate transaminase / serine-pyruvate transaminase: FDZ84_27425; 2-aminoadipate transaminase: FDZ84_11865, FDZ84_25380.
  Alternative to step 5: Glyoxylate => Glycine. L-Alanine + Glyoxylate <=> Pyruvate + Glycine (R00369, EC 2.6.1.44, 2.6.1.-). Catalysed by alanine-glyoxylate transaminase / serine-glyoxylate transaminase / serine-pyruvate transaminase: FDZ84_27425; 2-aminoadipate transaminase: FDZ84_11865, FDZ84_25380.
Step 6: Glycine <=> L-Serine. 5,10-Methylenetetrahydrofolate + Glycine + H2O <=> Tetrahydrofolate + L-Serine (R00945, EC 2.1.2.1). Catalysed by glycine hydroxymethyltransferase: FDZ84_03765.
Step 7: L-Serine + Glyoxylate <=> Hydroxypyruvate + Glycine (R00588, EC 2.6.1.45). Catalysed by alanine-glyoxylate transaminase / serine-glyoxylate transaminase / serine-pyruvate transaminase: FDZ84_27425.
Step 8: Hydroxypyruvate <=> D-Glycerate. D-Glycerate + NAD+ <=> Hydroxypyruvate + NADH + H+ (R01388, EC 1.1.1.26). Catalysed by glyoxylate reductase: FDZ84_02875.
Step 9: D-Glycerate <=> 3-Phospho-D-glycerate. Reaction R01514. No gene is listed for this step.
Step 10: From the product of step 7: Glycine <=> Ammonia. Glycine + Tetrahydrofolate + NAD+ <=> 5,10-Methylenetetrahydrofolate + Ammonia + CO2 + NADH + H+ (R01221, EC 1.4.1.27). Catalysed by glycine cleavage system P protein (glycine dehydrogenase): gcvP (FDZ84_35935); dihydrolipoyl dehydrogenase: lpdA (FDZ84_01810), lpdA (FDZ84_03670), lpdA (FDZ84_20710); glycine cleavage system T protein (aminomethyltransferase): gcvT (FDZ84_03760), FDZ84_30690; glycine cleavage system H protein: gcvH (FDZ84_06835), gcvH (FDZ84_35955).

Lysine biosynthesis, DAP aminotransferase pathway, aspartate => lysine (module M00527, partly present)
Step 1: L-Aspartate <=> 4-Phospho-L-aspartate. Reaction R00480 (FDZ84_06745, FDZ84_13315), as in step 1 of module M00018.
Step 2: 4-Phospho-L-aspartate <=> L-Aspartate 4-semialdehyde. Reaction R02291 (FDZ84_13320), as in step 2 of module M00018.
Step 3: L-Aspartate 4-semialdehyde <=> (2S,4S)-4-Hydroxy-2,3,4,5-tetrahydrodipicolinate. L-Aspartate 4-semialdehyde + Pyruvate <=> (2S,4S)-4-Hydroxy-2,3,4,5-tetrahydrodipicolinate + H2O (R10147, EC 4.3.3.7). Catalysed by 4-hydroxy-tetrahydrodipicolinate synthase: dapA (FDZ84_04500), dapA (FDZ84_14250), FDZ84_28430, FDZ84_28505, FDZ84_34930.
Step 4: (2S,4S)-4-Hydroxy-2,3,4,5-tetrahydrodipicolinate <=> 2,3,4,5-Tetrahydrodipicolinate. 2,3,4,5-Tetrahydrodipicolinate + NAD+ + H2O <=> (2S,4S)-4-Hydroxy-2,3,4,5-tetrahydrodipicolinate + NADH + H+ (R04198, EC 1.17.1.8). Catalysed by 4-hydroxy-tetrahydrodipicolinate reductase: FDZ84_04555. Alternatively: 2,3,4,5-Tetrahydrodipicolinate + NADP+ + H2O <=> (2S,4S)-4-Hydroxy-2,3,4,5-tetrahydrodipicolinate + NADPH + H+ (R04199, EC 1.17.1.8). Catalysed by 4-hydroxy-tetrahydrodipicolinate reductase: FDZ84_04555.
Step 5: 2,3,4,5-Tetrahydrodipicolinate <=> LL-2,6-Diaminoheptanedioate. Reaction R07613. No gene is listed for this step.
Step 6: LL-2,6-Diaminoheptanedioate <=> meso-2,6-Diaminoheptanedioate (R02735, EC 5.1.1.7). Catalysed by diaminopimelate epimerase: FDZ84_21155.
Step 7: meso-2,6-Diaminoheptanedioate <=> L-Lysine. meso-2,6-Diaminoheptanedioate <=> L-Lysine + CO2 (R00451, EC 4.1.1.20). Catalysed by diaminopimelate decarboxylase: lysA (FDZ84_06420).

Menaquinone biosynthesis, chorismate (+ polyprenyl-PP) => menaquinol (module M00116, partly present)
Step 1: Chorismate <=> Isochorismate (R01717, EC 5.4.4.2). Catalysed by menaquinone-specific isochorismate synthase: FDZ84_09380.
Step 2: Isochorismate <=> 2-Succinyl-5-enolpyruvyl-6-hydroxy-3-cyclohexene-1-carboxylate. Isochorismate + 2-Oxoglutarate <=> 2-Succinyl-5-enolpyruvyl-6-hydroxy-3-cyclohexene-1-carboxylate + CO2 (R08165, EC 2.2.1.9). Catalysed by 2-succinyl-5-enolpyruvyl-6-hydroxy-3-cyclohexene-1-carboxylate synthase: menD (FDZ84_09390).
Step 3: 2-Succinyl-5-enolpyruvyl-6-hydroxy-3-cyclohexene-1-carboxylate <=> (1R,6R)-6-Hydroxy-2-succinylcyclohexa-2,4-diene-1-carboxylate. Reaction R08166. No gene is listed for this step.
Step 4: (1R,6R)-6-Hydroxy-2-succinylcyclohexa-2,4-diene-1-carboxylate <=> 2-Succinylbenzoate. 2-Succinylbenzoate + H2O <=> (1R,6R)-6-Hydroxy-2-succinylcyclohexa-2,4-diene-1-carboxylate (R04031, EC 4.2.1.113). Catalysed by o-succinylbenzoate synthase: FDZ84_14465.
Step 5: 2-Succinylbenzoate <=> 2-Succinylbenzoyl-CoA. ATP + 2-Succinylbenzoate + CoA <=> AMP + Diphosphate + 2-Succinylbenzoyl-CoA (R04030, EC 6.2.1.26). Catalysed by o-succinylbenzoate---CoA ligase: FDZ84_09400.
Step 6: 2-Succinylbenzoyl-CoA <=> 1,4-Dihydroxy-2-naphthoyl-CoA. 2-Succinylbenzoyl-CoA <=> 1,4-Dihydroxy-2-naphthoyl-CoA + H2O (R07263, EC 4.1.3.36). Catalysed by naphthoate synthase: FDZ84_09395.
Step 7: 1,4-Dihydroxy-2-naphthoyl-CoA <=> 1,4-Dihydroxy-2-naphthoate. Reaction R07262. No gene is listed for this step.
Step 8: 1,4-Dihydroxy-2-naphthoate + all-trans-Polyprenyl diphosphate <=> Demethylmenaquinol. all-trans-Polyprenyl diphosphate + 1,4-Dihydroxy-2-naphthoate <=> Demethylmenaquinol + Diphosphate + CO2 (R10757, EC 2.5.1.74). Catalysed by 1,4-dihydroxy-2-naphthoate polyprenyltransferase: FDZ84_09405.
Step 9: Demethylmenaquinol <=> Menaquinol. Demethylmenaquinol + S-Adenosyl-L-methionine <=> Menaquinol + S-Adenosyl-L-homocysteine (R09736, EC 2.1.1.163). Catalysed by demethylmenaquinone methyltransferase / 2-methoxy-6-polyprenyl-1,4-benzoquinol methylase: FDZ84_09345.

Shikimate pathway, phosphoenolpyruvate + erythrose-4P => chorismate (module M00022, partly present)
Step 1: Phosphoenolpyruvate + D-Erythrose 4-phosphate <=> 2-Dehydro-3-deoxy-D-arabino-heptonate 7-phosphate. Phosphoenolpyruvate + D-Erythrose 4-phosphate + H2O <=> 2-Dehydro-3-deoxy-D-arabino-heptonate 7-phosphate + Orthophosphate (R01826, EC 2.5.1.54). Catalysed by 3-deoxy-7-phosphoheptulonate synthase: FDZ84_20980, FDZ84_28810, FDZ84_37435.
Step 2: 2-Dehydro-3-deoxy-D-arabino-heptonate 7-phosphate <=> 3-Dehydroquinate. 2-Dehydro-3-deoxy-D-arabino-heptonate 7-phosphate <=> 3-Dehydroquinate + Orthophosphate (R03083, EC 4.2.3.4). Catalysed by 3-dehydroquinate synthase: FDZ84_02800.
Step 3: 3-Dehydroquinate <=> 3-Dehydroshikimate. 3-Dehydroquinate <=> 3-Dehydroshikimate + H2O (R03084, EC 4.2.1.10). Catalysed by 3-dehydroquinate dehydratase II: aroQ (FDZ84_02795), FDZ84_24850.
Step 4: 3-Dehydroshikimate <=> Shikimate. Reaction R02413. No gene is listed for this step.
Step 5: Shikimate <=> Shikimate 3-phosphate. ATP + Shikimate <=> ADP + Shikimate 3-phosphate (R02412, EC 2.7.1.71). Catalysed by shikimate kinase: FDZ84_02805.
Step 6: Shikimate 3-phosphate <=> 5-O-(1-Carboxyvinyl)-3-phosphoshikimate. Phosphoenolpyruvate + Shikimate 3-phosphate <=> Orthophosphate + 5-O-(1-Carboxyvinyl)-3-phosphoshikimate (R03460, EC 2.5.1.19). Catalysed by 3-phosphoshikimate 1-carboxyvinyltransferase: aroA (FDZ84_07045).
Step 7: 5-O-(1-Carboxyvinyl)-3-phosphoshikimate <=> Chorismate. 5-O-(1-Carboxyvinyl)-3-phosphoshikimate <=> Chorismate + Orthophosphate (R01714, EC 4.2.3.5). Catalysed by chorismate synthase: aroC (FDZ84_02810).

Tryptophan biosynthesis, chorismate => tryptophan (module M00023, partly present)
Step 1: Chorismate <=> Anthranilate. Chorismate + Ammonia <=> Anthranilate + Pyruvate + H2O (R00985, EC 4.1.3.27). Catalysed by anthranilate synthase component I: FDZ84_03910. Alternatively: Chorismate + L-Glutamine <=> Anthranilate + Pyruvate + L-Glutamate (R00986, EC 4.1.3.27). Catalysed by anthranilate synthase component I: FDZ84_03910.
Step 2: Anthranilate <=> N-(5-Phospho-D-ribosyl)anthranilate. N-(5-Phospho-D-ribosyl)anthranilate + Diphosphate <=> Anthranilate + 5-Phospho-alpha-D-ribose 1-diphosphate (R01073, EC 2.4.2.18). Catalysed by anthranilate phosphoribosyltransferase: trpD (FDZ84_18620), trpD (FDZ84_20815).
Step 3: N-(5-Phospho-D-ribosyl)anthranilate <=> 1-(2-Carboxyphenylamino)-1-deoxy-D-ribulose 5-phosphate (R03509, EC 5.3.1.24). Catalysed by phosphoribosylanthranilate isomerase: FDZ84_18630; phosphoribosyl isomerase A: priA.
Step 4: 1-(2-Carboxyphenylamino)-1-deoxy-D-ribulose 5-phosphate <=> Indoleglycerol phosphate. 1-(2-Carboxyphenylamino)-1-deoxy-D-ribulose 5-phosphate <=> Indoleglycerol phosphate + CO2 + H2O (R03508, EC 4.1.1.48). Catalysed by indole-3-glycerol phosphate synthase: trpC (FDZ84_03900), trpC (FDZ84_18625).
Step 5: Indoleglycerol phosphate <=> L-Tryptophan. L-Serine + Indoleglycerol phosphate <=> L-Tryptophan + D-Glyceraldehyde 3-phosphate + H2O (R02722, EC 4.2.1.20). Catalysed by tryptophan synthase alpha chain: FDZ84_03890, trpA (FDZ84_34805), trpA (FDZ84_35290); tryptophan synthase beta chain: trpB (FDZ84_03895), trpB (FDZ84_35295).

Staphyloferrin B biosynthesis, L-serine => staphyloferrin B (module M00875, partly present)
Step 1: L-Serine <=> O-Phospho-L-serine. Reaction R12344. No gene is listed for this step.
Step 2: O-Phospho-L-serine <=> N-[(2S)-2-Amino-2-carboxyethyl]-L-glutamate. O-Phospho-L-serine + L-Glutamate <=> N-[(2S)-2-Amino-2-carboxyethyl]-L-glutamate + Orthophosphate (R11705, EC 2.5.1.140). Catalysed by N-(2-amino-2-carboxyethyl)-L-glutamate synthase: sbnA (FDZ84_26430).
Step 3: N-[(2S)-2-Amino-2-carboxyethyl]-L-glutamate <=> L-2,3-Diaminopropanoate. N-[(2S)-2-Amino-2-carboxyethyl]-L-glutamate + NAD+ + H2O <=> 2-Oxoglutarate + L-2,3-Diaminopropanoate + NADH + H+ (R11655, EC 1.5.1.51). Catalysed by N-[(2S)-2-amino-2-carboxyethyl]-L-glutamate dehydrogenase: sbnB (FDZ84_26435).
Step 4: L-2,3-Diaminopropanoate + Citrate <=> 2-[(L-Alanin-3-ylcarbamoyl)methyl]-2-hydroxybutanedioate. ATP + L-2,3-Diaminopropanoate + Citrate <=> AMP + Diphosphate + 2-[(L-Alanin-3-ylcarbamoyl)methyl]-2-hydroxybutanedioate (R12308, EC 6.3.2.54). Catalysed by L-2,3-diaminopropanoate---citrate ligase: FDZ84_26450.
